Cardiolipin Biosynthesis CL(14:0/18:2(9Z,12Z)/18:0/18:4(6Z,9Z,12Z,15Z)) (SMP0221038, PW222731)

Organism: Homo sapiens
Category: Metabolite Pathway / Metabolic

Summary
Cardiolipin (CL) is an important component of the inner mitochondrial membrane where it constitutes about 20% of the total lipid composition. It is essential for the optimal function of numerous enzymes that are involved in mitochondrial energy metabolism (Wikipedia). Cardiolipin biosynthesis occurs mainly in the mitochondria, but there also exists an alternative synthesis route for CDP-diacylglycerol that takes place in the endoplasmic reticulum. This second route may supplement this pathway. All membrane-localized enzymes are coloured dark green in the image. First, dihydroxyacetone phosphate (or glycerone phosphate) from glycolysis is used by the cytosolic enzyme glycerol-3-phosphate dehydrogenase [NAD(+)] to synthesize sn-glycerol 3-phosphate. Second, the mitochondrial outer membrane enzyme glycerol-3-phosphate acyltransferase esterifies an acyl-group to the sn-1 position of sn-glycerol 3-phosphate to form 1-acyl-sn-glycerol 3-phosphate (lysophosphatidic acid or LPA). Third, the enzyme 1-acyl-sn-glycerol-3-phosphate acyltransferase converts LPA into phosphatidic acid (PA or 1,2-diacyl-sn-glycerol 3-phosphate) by esterifying an acyl-group to the sn-2 position of the glycerol backbone. PA is then transferred to the inner mitochondrial membrane to continue cardiolipin synthesis. Fourth, magnesium-dependent phosphatidate cytidylyltransferase catalyzes the conversion of PA into CDP-diacylglycerol. Fifth, CDP-diacylglycerol--glycerol-3-phosphate 3-phosphatidyltransferase synthesizes phosphatidylglycerophosphate (PGP). Sixth, phosphatidylglycerophosphatase and protein-tyrosine phosphatase dephosphorylates PGP to form phosphatidylglycerol (PG). Last, cardiolipin synthase catalyzes the synthesis of cardiolipin by transferring a phosphatidyl group from a second CDP-diacylglycerol to PG. It requires a divalent metal cation cofactor.

Reactions among these elements
1. Dihydroxyacetone phosphate + NADH => Glycerol 3-phosphate + NAD; catalysed by Glycerol-3-phosphate dehydrogenase [NAD(+)], cytoplasmic (GPD1)
2. CDP-DG(14:0/18:1(9Z)) + Glycerol 3-phosphate => PGP(14:0/18:1(9Z)) + Cytidine monophosphate; catalysed by CDP-diacylglycerol--glycerol-3-phosphate 3-phosphatidyltransferase, mitochondrial
3. Tetradecanoyl-CoA  + Glycerol 3-phosphate => Coenzyme A + LysoPA(14:0/0:0); catalysed by Glycerol-3-phosphate acyltransferase (GPAM), glycerol-3-phosphate acyltransferase
4. LysoPA(14:0/0:0) + Oleoyl-CoA => Coenzyme A + PA(14:0/18:1(9Z)); catalysed by 1-Acyl-sn-glycerol-3-phosphate acyltransferase epsilon

Proteins
Glycerol-3-phosphate dehydrogenase [NAD(+)], cytoplasmic (GPD1, P21695); 1-Acyl-sn-glycerol-3-phosphate acyltransferase epsilon (AGPAT5, Q9NUQ2); Phosphatidate cytidylyltransferase 2 (CDS2, O95674); CDP-diacylglycerol--glycerol-3-phosphate 3-phosphatidyltransferase, mitochondrial (PGS1, Q32NB8); Phosphatidylglycerophosphatase and protein-tyrosine phosphatase 1 (PTPMT1, Q8WUK0); Cardiolipin synthase (CRLS1, Q9UJA2); Glycerol-3-phosphate acyltransferase

Genes in the diagram
GPAM

Metabolites
CDP-DG(14:0/18:1(9Z)); Coenzyme A; Cytidine monophosphate; Cytidine triphosphate; Dihydroxyacetone phosphate; Glycerol 3-phosphate; Hydrogen Ion; LysoPA(14:0/0:0); NAD; NADH; Oleoyl-CoA; PA(14:0/18:1(9Z)); PG(16:0/16:0); PGP(14:0/18:1(9Z)); Phosphate; Pyrophosphate; Tetradecanoyl-CoA ; Water

References
PMID 16678169, PMID 21173190, PMID 22409430, PMID 18238778, PMID 16460752, PMID 24549054, PMID 7772607, PMID 14702039, PMID 17974005